Folate Metabolism in an organism or community that the file does not name
Subsystem of SRR9220742.asm1 (Gibbons-Lab/2021_microbiome_course_data), a genome-scale metabolic model of an organism or community that the file does not name. It holds 12 reactions and 11 genes.
The model file names no subsystems; reactions are grouped by the subsystem or pathway that their identifiers have in BiGG, VMH, KEGG or MetaCyc, so a group may be only a fragment of its pathway.

reaction | equation | compartment | EC | gene rule | PMID
Folate reductase | Folate + Nicotinamide adenine dinucleotide phosphate - reduced + H+ => 7,8-Dihydrofolate + Nicotinamide adenine dinucleotide phosphate | cytosol | 1.5.1.3 | k141_19_75 | -
Formate-tetrahydrofolate ligase | ATP + Formate + 5,6,7,8-Tetrahydrofolate => 10-Formyltetrahydrofolate + ADP + Phosphate | cytosol | 6.3.4.3 | k141_19_304 or k141_23_366 | -
Methenyltetrahydrofolate cyclohydrolase | H2O + 5,10-Methenyltetrahydrofolate <=> 10-Formyltetrahydrofolate + H+ | cytosol | 1.5.1.15, 3.5.4.9 | k141_19_304 or k141_23_366 | -
Glycine Cleavage System | Glycine + Nicotinamide adenine dinucleotide + 5,6,7,8-Tetrahydrofolate => CO2 + 5,10-Methylenetetrahydrofolate + Nicotinamide adenine dinucleotide - reduced + Ammonium | cytosol | 1.4.4.2, 1.8.1.4, 2.1.2.10 | k141_22_47 or (k141_22_47 and k141_31_16) | -
Methylenetetrahydrofolate dehydrogenase (NADP) | 5,10-Methylenetetrahydrofolate + Nicotinamide adenine dinucleotide phosphate <=> 5,10-Methenyltetrahydrofolate + Nicotinamide adenine dinucleotide phosphate - reduced | cytosol | 1.5.1.5 | k141_19_304 or k141_23_366 | -
Methenyltetrahydrofolate cyclohydrolase | H2O + 5,10-Methenyltetrahydrofolate => 10-Formyltetrahydrofolate + H+ | cytosol | 1.5.1.15, 3.5.4.9 | k141_23_366 | -
Tetrahydrofolate aminomethyltransferase | H2O + 5,10-Methenyltetrahydrofolate => 5-Formyltetrahydrofolate + H+ | cytosol | 2.1.2.10 | k141_23_51 | -
5 formethyltetrahydrofolate cyclo ligase | 5-Formyltetrahydrofolate + ATP => ADP + 5,10-Methenyltetrahydrofolate + Phosphate | cytosol | 6.3.3.2 | k141_19_184 | -
Methylenetetrahydrofolate dehydrogenase  NAD | 5,10-Methylenetetrahydrofolate + Nicotinamide adenine dinucleotide => 5,10-Methenyltetrahydrofolate + Nicotinamide adenine dinucleotide - reduced | cytosol | 1.5.1.15 | k141_23_366 | -
5 10 methylenetetrahydrofolatereductase  NADPH | 2 H+ + 5,10-Methylenetetrahydrofolate + Nicotinamide adenine dinucleotide phosphate - reduced => 5-Methyltetrahydrofolate + Nicotinamide adenine dinucleotide phosphate | cytosol | 1.5.1.20 | k141_23_256 | -
2-amino-4-hydroxy-6-hydroxymethyldihydropteridine diphosphokinase | 2 Amino 4 hydroxy 6 hydroxymethyl 7 8 dihydropteridine + ATP => 2 Amino 4 hydroxy 6 hydroxymethyl 7 8 dihydropteridine diphosphate + AMP + H+ | cytosol | - | k141_19_58 or k141_19_59 or k141_19_60 | -
Dihydropteroate synthase | 2 Amino 4 hydroxy 6 hydroxymethyl 7 8 dihydropteridine diphosphate + 4-Aminobenzoate => Dihydropteroate + Diphosphate | cytosol | 2.5.1.15 | k141_19_59 | -

Genes: k141_19_59, k141_19_75, k141_19_184, k141_19_304, k141_23_366, k141_22_47, k141_31_16, k141_19_58, k141_19_60, k141_23_256, k141_23_51